One subsystem of Path2Models BMID000000141777, a genome-scale metabolic model of Rhizobium sp. (strain NGR234): 6 reactions and 21 genes.
The model assigns no subsystems; reactions are grouped by the KEGG pathway of their KEGG reaction, so a group may be only a fragment of its pathway. Arrows are two-way because the pipeline did not curate directions.

1. L-Phenylalanine:2-oxoglutarate aminotransferase, EC 2.6.1.1, 2.6.1.24, 2.6.1.42, 2.6.1.5, 2.6.1.57, 2.6.1.58, 2.6.1.60, 2.6.1.7, 2.6.1.9
   2-oxoglutarate + L-phenylalanine <=> keto-phenylpyruvate + L-glutamate  (intracellular)
   Genes: NGR_c36470 or NGR_a01000 or NGR_c08100 or NGR_c27080 or NGR_c32780 or NGR_b01730 or NGR_c22760 or NGR_c32960 or NGR_c34380 or MetaCyc_GBYN_3631_MONOMER or MetaCyc_GBYN_3871_MONOMER or MetaCyc_GBYN_186_MONOMER or MetaCyc_GBYN_197_MONOMER or MetaCyc_GBYN_1109_MONOMER or MetaCyc_GBYN_2269_MONOMER or MetaCyc_GBYN_3280_MONOMER or MetaCyc_GBYN_3422_MONOMER or MetaCyc_GBYN_4004_MONOMER

2. L-phenylalanine:pyruvate aminotransferase, EC 2.6.1.58
   pyruvate + L-phenylalanine <=> keto-phenylpyruvate + L-alanine zwitterion  (intracellular)
   Genes: NGR_a01000 or NGR_b01730 or NGR_c08100 or NGR_c22760 or NGR_c27080 or NGR_c32780 or NGR_c32960 or NGR_c34380 or NGR_c36470

3. L-lysine carboxy-lyase (cadaverine-forming), EC 4.1.1.18
   H(+) + L-lysinium(1+) <=> CO(2) + cadaverine  (intracellular)
   Genes: MetaCyc_GBYN_69_MONOMER

4. L-Lysine:NAD+ 6-oxidoreductase (deaminating), EC 1.4.1.18
   H2O + L-lysinium(1+) + NAD(+) <=> H(+) + NADH(2-) + NH4(+) + allysine zwitterion  (intracellular)

5. (S)-2-Amino-6-oxohexanoate hydro-lyase (spontaneous), EC 1.4.1.18
   H(+) + H2O + L-1-piperideine-6-carboxylate <=> allysine zwitterion  (intracellular)

6. putrescine:putrescine 4-aminobutyltransferase (ammonia-forming), EC 2.5.1.44
   NH4(+) + sym-homospermidinium(3+) <=> 2 putrescine  (intracellular)
   Genes: NGR_c28470 or MetaCyc_GBYN_2838_MONOMER

Genes: NGR_c36470, NGR_a01000, NGR_c08100, NGR_c27080, NGR_c32780, NGR_b01730, NGR_c22760, NGR_c32960, NGR_c34380, MetaCyc_GBYN_3631_MONOMER, MetaCyc_GBYN_3871_MONOMER, MetaCyc_GBYN_186_MONOMER, MetaCyc_GBYN_197_MONOMER, MetaCyc_GBYN_1109_MONOMER, MetaCyc_GBYN_2269_MONOMER, MetaCyc_GBYN_3280_MONOMER, MetaCyc_GBYN_3422_MONOMER, MetaCyc_GBYN_4004_MONOMER, NGR_c28470, MetaCyc_GBYN_2838_MONOMER, MetaCyc_GBYN_69_MONOMER

Subsystem: Tropane, piperidine and pyridine alkaloid biosynthesis